Pentose phosphate pathway in Pyrococcus sp. (strain NA2)
Subsystem of Path2Models BMID000000140533, a genome-scale metabolic model of Pyrococcus sp. (strain NA2). It holds 18 reactions and 17 genes.
The model assigns no subsystems; reactions are grouped by the KEGG pathway of their KEGG reaction, so a group may be only a fragment of its pathway. Arrows are two-way because the pipeline did not curate directions.

reaction | equation | compartment | EC | gene rule | PMID
D-fructose-1,6-bisphosphate D-glyceraldehyde-3-phosphate-lyase (glycerone-phosphate-forming) | D-fructofuranose 1,6-bisphosphate(4-) <-> D-glyceraldehyde 3-phosphate + glycerone phosphate | intracellular | 4.1.2.13 | fba or fbp | -
Sedoheptulose-7-phosphate:D-glyceraldehyde-3-phosphate glycolaldehyde transferase | sedoheptulose 7-phosphate(2-) + D-glyceraldehyde 3-phosphate <-> D-xylulose 5-phosphate(2-) + D-ribose 5-phosphate | intracellular | 2.2.1.1 | PNA2_RS01665 or PNA2_RS01670 | -
ATP:D-ribose-5-phosphate diphosphotransferase | H(+) + AMP + 5-phosphoribosyl diphosphate <-> ATP + D-ribose 5-phosphate | intracellular | 2.7.6.1 | PNA2_RS04500 | -
ATP:D-ribose 5-phosphotransferase | H(+) + ADP + D-ribose 5-phosphate <-> ATP + beta-D-ribose | intracellular | 2.7.1.15 | PNA2_RS02275 | -
D-ribose-5-phosphate aldose-ketose-isomerase | D-ribulose 5-phosphate(2-) <-> D-ribose 5-phosphate | intracellular | 5.3.1.20, 5.3.1.6 | rpiA | -
D-Ribose 1,5-phosphomutase | alpha-D-ribose 1-phosphate(2-) <-> D-ribose 5-phosphate | intracellular | 5.4.2.2, 5.4.2.7 | glmM | -
D-Fructose 6-phosphate:D-glyceraldehyde-3-phosphate glycolaldehyde transferase | D-xylulose 5-phosphate(2-) + D-erythrose 4-phosphate(2-) <-> D-glyceraldehyde 3-phosphate + beta-D-fructofuranose 6-phosphate(2-) | intracellular | 2.2.1.1 | PNA2_RS01665 or PNA2_RS01670 | -
D-glyceraldehyde 3-phosphate:NADP+ oxidoreductase | H2O + NADP(+) + D-glyceraldehyde 3-phosphate <-> 2 H(+) + 3-phospho-D-glycerate + NADPH | intracellular | 1.2.1.9 | PNA2_RS02830 or gor or aor or for | -
D-Fructose-1,6-bisphosphate 1-phosphohydrolase | H2O + D-fructofuranose 1,6-bisphosphate(4-) <-> beta-D-fructofuranose 6-phosphate(2-) + phosphate | intracellular | 3.1.3.11 | fbp or pfkC or PNA2_RS06110 | -
alpha-D-Glucose 6-phosphate ketol-isomerase | beta-D-fructofuranose 6-phosphate(2-) <-> alpha-D-glucose 6-phosphate(2-) | intracellular | 5.3.1.9 | pgiA | -
alpha-D-Glucose 6-phosphate ketol-isomerase | alpha-D-glucose 6-phosphate(2-) <-> beta-D-glucose 6-phosphate(2-) | intracellular | 5.1.3.15, 5.3.1.9 | pgiA | -
ADP:D-fructose-6-phosphate 1-phosphotransferase | H(+) + AMP + D-fructofuranose 1,6-bisphosphate(4-) <-> ADP + beta-D-fructofuranose 6-phosphate(2-) | intracellular | 2.7.1.146 | pfkC or PNA2_RS06110 or fbp | -
D-arabino-hex-3-ulose-6-phosphate isomerase | beta-D-fructofuranose 6-phosphate(2-) <-> D-arabino-hex-3-ulose 6-phosphate(2-) | intracellular | 5.3.1.27 | hxlAB | -
D-arabino-hex-3-ulose-6-phosphate formaldehyde-lyase (D-ribulose-5-phosphate-forming) | D-ribulose 5-phosphate(2-) + formaldehyde <-> D-arabino-hex-3-ulose 6-phosphate(2-) | intracellular | 4.1.2.-, 4.1.2.43 | hxlAB | -
ATP:D-fructose-6-phosphate 1-phosphotransferase | H(+) + D-fructofuranose 1,6-bisphosphate(4-) + ADP <-> ATP + beta-D-fructofuranose 6-phosphate(2-) | intracellular | 2.7.1.11 | pfkC or PNA2_RS06110 or fbp | -
R02750 | H(+) + 2-deoxy-D-ribofuranose 5-phosphate(2-) + ADP <-> ATP + Deoxyribose | intracellular | 2.7.1.15 | PNA2_RS02275 | -
ATP:(R)-glycerate 2-phosphotransferase | H(+) + 2-phospho-D-glycerate + ADP <-> D-glycerate + ATP | intracellular | 2.7.1.165, 2.7.1.31 | PNA2_RS05770 | -
glyceraldehyde ferredoxin oxidoreductase | H(+) + reduced ferredoxin + D-glycerate <-> oxidized ferredoxin + H2O + D-glyceraldehyde | intracellular | 1.2.7.5 | PNA2_RS02830 or aor or for | -